Cysteine and methionine metabolism in an organism or community that the file does not name
Subsystem of B. stercoris H1 (complicatedZ/CGP), a genome-scale metabolic model of an organism or community that the file does not name. It holds 15 reactions and 19 genes.
The model file names no subsystems; reactions are grouped by the subsystem or pathway that their identifiers have in BiGG, VMH, KEGG or MetaCyc, so a group may be only a fragment of its pathway.

- Acetyl-CoA + L-Serine -> CoA + O-Acetyl-L-serine in the cytosol. acetyl-CoA:L-serine O-acetyltransferase (EC 2.3.1.30), encoded by DHLNFPBA_03149.
- H2S + O-Acetyl-L-serine -> Acetate + L-Cysteine in the cytosol. O3-acetyl-L-serine:hydrogen-sulfide 2-amino-2-carboxyethyltransferase (EC 2.5.1.47, 2.5.1.65), encoded by DHLNFPBA_03148 or DHLNFPBA_00425 or DHLNFPBA_03146.
- 2-Oxoglutarate + L-Cysteine <-> L-Glutamate + Mercaptopyruvate in the cytosol. L-Cysteine:2-oxoglutarate aminotransferase (EC 2.6.1.1, 2.6.1.3), encoded by DHLNFPBA_02339 or DHLNFPBA_02753 or DHLNFPBA_02474.
- L-Cysteine + O-Succinyl-L-homoserine <-> Succinate + H+ + (2R)-2-azaniumyl-4-{[(2R)-2-azaniumyl-2-carboxylatoethyl]sulfanyl}butanoate in the cytosol. O-Succinyl-L-homoserine succinate-lyase (adding cysteine) (EC 2.5.1.48, 4.2.99.9), encoded by DHLNFPBA_00339 or DHLNFPBA_01163.
- H2O + 5-Methylthioadenosine <-> Adenine + 5-Methylthio-D-ribose in the cytosol. Methylthioadenosine methylthioribohydrolase (EC 3.2.2.16, 3.2.2.9), encoded by (DHLNFPBA_00497 or DHLNFPBA_03084) and (DHLNFPBA_00497 or DHLNFPBA_03084).
- H2O + S-Adenosyl-homocysteine <-> Adenine + S-Ribosylhomocysteine in the cytosol. S-Adenosyl-L-homocysteine homocysteinylribohydrolase (EC 3.2.2.9), encoded by DHLNFPBA_00497 or DHLNFPBA_03084.
- H2S + O-Acetyl-L-homoserine -> Acetate + Homocysteine in the cytosol. O-acetyl-L-homoserine:hydrogen sulfide S-(3-amino-3-carboxypropyl)transferase (EC 2.5.1.49, 4.2.99.10), encoded by DHLNFPBA_00339 or DHLNFPBA_01163.
- Homocysteine + 5-Methyltetrahydrofolate <-> L-Methionine + Tetrahydrofolate in the cytosol. 5-Methyltetrahydrofolate:L-homocysteine S-methyltransferase (EC 2.1.1.13), encoded by DHLNFPBA_01230 or DHLNFPBA_01179.
- H2O + ATP + L-Methionine -> Phosphate + PPi + S-Adenosyl-L-methionine + H+ in the cytosol. ATP:L-methionine S-adenosyltransferase (EC 2.5.1.6), encoded by DHLNFPBA_01795.
- S-Adenosyl-L-methionine + H+ -> CO2 + S-Adenosylmethioninamine in the cytosol. S-adenosyl-L-methionine carboxy-lyase [(5-deoxy-5-adenosyl)(3-aminopropyl)methylsulfonium-forming] (EC 4.1.1.50), encoded by DHLNFPBA_00965.
- H2O + L-Methionine + trdox <-> L-Methionine S-oxide + trdrd in the cytosol. L-methionine:oxidized-thioredoxin S-oxidoreductase (EC 1.8.4.13, 1.8.4.14), encoded by DHLNFPBA_02263 or DHLNFPBA_00347.
- H2S2O3 + O-Acetyl-L-homoserine + trdrd -> Acetate + H+ + Sulfite + Homocysteine + trdox in the cytosol. O-acetyl-L-homoserine acetate-lyase (L-homocysteine forming), encoded by DHLNFPBA_00339 or DHLNFPBA_01163.
- Succinyl-CoA + L-Homoserine -> CoA + O-Succinyl-L-homoserine in the cytosol. Succinyl-CoA:L-homoserine O-succinyltransferase (EC 2.3.1.46), encoded by DHLNFPBA_03184.
- H2S + O-Succinyl-L-homoserine -> Succinate + Homocysteine in the cytosol. O4-succinyl-L-homoserine:hydrogen sulfide S-(3-amino-3-carboxypropyl)transferase (EC 2.5.1.-, 2.5.1.48), encoded by DHLNFPBA_00339 or DHLNFPBA_01163.
- H+ + 3-Sulfinoalanine <-> L-Alanine + Sulfur dioxide in the cytosol. 3-Sulfino-L-alanine 4-carboxy-lyase (EC 4.1.1.12), encoded by DHLNFPBA_01195.

Genes: DHLNFPBA_03149, DHLNFPBA_00497, DHLNFPBA_03084, DHLNFPBA_03148, DHLNFPBA_00425, DHLNFPBA_03146, DHLNFPBA_00339, DHLNFPBA_01163, DHLNFPBA_01795, DHLNFPBA_02339, DHLNFPBA_02753, DHLNFPBA_02474, DHLNFPBA_02263, DHLNFPBA_00347, DHLNFPBA_01230, DHLNFPBA_01179, DHLNFPBA_03184, DHLNFPBA_00965, DHLNFPBA_01195